Organism: Bos taurus
Category: Metabolite Pathway / Metabolic
Propagated by homology from SMP0018204

## Description
A triglyceride (TG, triacylglycerol, TAG, or triacylglyceride) is an ester derived from glycerol and three fatty acids. Triglycerides are the main constituents of body fat in humans and other animals, as well as vegetable fat. They are also present in the blood to enable the bidirectional transference of adipose fat and blood glucose from the liver, and are a major component of human skin oils. (Wikipedia) De novo biosynthesis of triglycerides is also known as the phosphatidic acid pathway, and it is mainly associated with the liver and adipose tissue. All membrane-localized enzymes are coloured dark green in the image. First, dihydroxyacetone phosphate (or glycerone phosphate) from glycolysis is used by the cytosolic enzyme glycerol-3-phosphate dehydrogenase [NAD(+)] to synthesize sn-glycerol 3-phosphate. Second, the mitochondrial outer membrane enzyme glycerol-3-phosphate acyltransferase esterifies an acyl-group to the sn-1 position of sn-glycerol 3-phosphate to form 1-acyl-sn-glycerol 3-phosphate (lysophosphatidic acid or LPA). The next three steps are localized to the endoplasmic reticulum membrane. The enzyme 1-acyl-sn-glycerol-3-phosphate acyltransferase converts LPA into phosphatidic acid (1,2-diacyl-sn-glycerol 3-phosphate) by esterifying an acyl-group to the sn-2 position of the glycerol backbone. Next, magnesium-dependent phosphatidate phosphatase catalyzes the conversion of phosphatidic acid into diacylglycerol. Last, the enzyme diacylglycerol O-acyltransferase synthesizes triacylglycerol from diacylglycerol and a fatty acyl-CoA.

## Reactions among these elements
1. Dihydroxyacetone phosphate + NADH => Glycerol 3-phosphate + NAD; catalysed by Glycerol-3-phosphate dehydrogenase [NAD(+)], cytoplasmic (GPD1)
2. LysoPA(16:0/0:0) + Clupanodonoyl-CoA => Coenzyme A + PA(16:0/22:5(7Z,10Z,13Z,16Z,19Z)); catalysed by 1-Acyl-sn-glycerol-3-phosphate acyltransferase (AGPAT1)
3. PA(16:0/22:5(7Z,10Z,13Z,16Z,19Z)) + Water => DG(16:0/22:5(7Z,10Z,13Z,16Z,19Z)/0:0) + Phosphate; catalysed by Phosphatidate phosphatase
4. DG(16:0/22:5(7Z,10Z,13Z,16Z,19Z)/0:0) + Meadoyl-CoA => TG(16:0/22:5(7Z,10Z,13Z,16Z,19Z)/20:3(5Z,8Z,11Z)) + Coenzyme A; catalysed by Diacylglycerol O-acyltransferase

## Proteins
Glycerol-3-phosphate dehydrogenase [NAD(+)], cytoplasmic (GPD1, Q5EA88)

## Metabolites
Clupanodonoyl-CoA; Coenzyme A; DG(16:0/22:5(7Z,10Z,13Z,16Z,19Z)/0:0); Dihydroxyacetone phosphate; Glycerol 3-phosphate; Hydrogen Ion; LysoPA(16:0/0:0); Meadoyl-CoA; NAD; NADH; PA(16:0/22:5(7Z,10Z,13Z,16Z,19Z)); Phosphate; TG(16:0/22:5(7Z,10Z,13Z,16Z,19Z)/20:3(5Z,8Z,11Z)); Water

## References
PMID 16305752, PMID 16276094, PMID 11860120, PMID 19393038, PMID 11827942, PMID 12077321

Pathway: De Novo Triacylglycerol Biosynthesis TG(16:0/22:5(7Z,10Z,13Z,16Z,19Z)/20:3(5Z,8Z,11Z)) (SMP0152126)